Aromatic Compound degradation in an organism or community that the file does not name
Subsystem of lane121s003984_bin.1.p (franciscozorrilla/soil_auxo), a genome-scale metabolic model of an organism or community that the file does not name. It holds 4 reactions and 1 gene.
The model file names no subsystems; reactions are grouped by the subsystem or pathway that their identifiers have in BiGG, VMH, KEGG or MetaCyc, so a group may be only a fragment of its pathway.

- CoA + 4 H+ + O-Succinylbenzoyl-CoA ⇌ Benzoyl-CoA + Succinyl-CoA in the cytosol. Benzoylsuccinyl-CoA thiolase, no gene assigned.
- Benzoate + 4 H+ + Succinyl-CoA ⇌ Benzoyl-CoA + Succinate in the cytosol. Succinyl:benzoate CoA transferase, no gene assigned.
- Benzaldehyde + H2O + NAD+ ⇌ Benzoate + 2 H+ + NADH in the cytosol. Benzaldehyde dehydrogenase (EC 1.2.1.28, 1.2.1.29), encoded by NODE_3_length_615746_cov_127_776232_63.
- 4-Hydroxybenzaldehyde + H2O + NAD+ ⇌ 4-Hydroxybenzoate + 2 H+ + NADH in the cytosol. 4-hydroxybenzaldehyde dehydrogenase (EC 1.2.1.28, 1.2.1.64), encoded by NODE_3_length_615746_cov_127_776232_63.